Heavy Metal Tolerance in an organism or community that the file does not name
Subsystem of SRR9205684.asm1 (Gibbons-Lab/2021_microbiome_course_data), a genome-scale metabolic model of an organism or community that the file does not name. It holds 4 reactions and 2 genes.
The model file names no subsystems; reactions are grouped by the subsystem or pathway that their identifiers have in BiGG, VMH, KEGG or MetaCyc, so a group may be only a fragment of its pathway.

1. Cadmium  Cd2  transport out via proton antiport  cytosolexternal (CD2t5)
   Cadmium [cytosol] + H+ [periplasm] -> Cadmium [extracellular space] + H+ [cytosol]
   Genes: k141_1_120 and k141_1_121

2. Cadmium  Cd2  transport out via proton antiport  periplasmexternal (CD2t6)
   Cadmium [periplasm] + H+ [periplasm] -> Cadmium [extracellular space] + H+ [cytosol]
   Genes: k141_1_120 and k141_1_121

3. Zinc  Zn2  transport out via proton antiport  cytosolexternal (ZN2t5)
   H+ [periplasm] + Zinc [cytosol] -> H+ [cytosol] + Zinc [extracellular space]
   Genes: k141_1_120 and k141_1_121

4. Zinc  Zn2  transport out via proton antiport  periplasmexternal (ZN2t6)
   H+ [periplasm] + Zinc [periplasm] -> H+ [cytosol] + Zinc [extracellular space]
   Genes: k141_1_120 and k141_1_121